G2M07 (sirno/niche_expansion_data): Folate Metabolism
Organism: an organism or community that the file does not name
11 reactions and 13 genes.
The model file names no subsystems; reactions are grouped by the subsystem or pathway that their identifiers have in BiGG, VMH, KEGG or MetaCyc, so a group may be only a fragment of its pathway.

1. Dihydrofolate reductase (DHFOR2)
   7,8-Dihydrofolate + NADP+ <-> NADPH + Folate  (cytosol)
   Genes: SEED_fig_6666666_304741_peg_888

2. Glycolaldehyde dehydrogenase (GCALDD), EC 1.2.1.21
   Glycolaldehyde + H2O + NAD+ -> Glycolate + 2 H+ + NADH  (cytosol)

3. 2-amino-4-hydroxy-6-hydroxymethyldihydropteridine diphosphokinase (HPPK)
   ATP + 2 Amino 4 hydroxy 6 hydroxymethyl 7 8 dihydropteridine -> AMP + H+ + 2 Amino 4 hydroxy 6 hydroxymethyl 7 8 dihydropteridine diphosphate C7H8N5O8P2  (cytosol)
   Genes: SEED_fig_6666666_304741_peg_3103

4. Dihydropteroate synthase (FOLD3), EC 2.5.1.15
   4-Aminobenzoate + 2 Amino 4 hydroxy 6 hydroxymethyl 7 8 dihydropteridine diphosphate C7H8N5O8P2 -> Dihydropteroate + Diphosphate  (cytosol)
   Genes: SEED_fig_6666666_304741_peg_2779

5. Aminomethyltransferase (FOMETRi), EC 2.1.2.10
   5-Formyltetrahydrofolate + H+ -> H2O + 5,10-Methenyltetrahydrofolate  (cytosol)
   Genes: SEED_fig_6666666_304741_peg_991

6. Methenyltetrahydrofolate cyclohydrolase (MTHFC), EC 3.5.4.9
   H2O + 5,10-Methenyltetrahydrofolate <-> 10-Formyltetrahydrofolate + H+  (cytosol)
   Genes: SEED_fig_6666666_304741_peg_122

7. Formyltetrahydrofolate deformylase (FTHFD), EC 3.5.1.10
   10-Formyltetrahydrofolate + H2O -> Formate + H+ + 5,6,7,8-Tetrahydrofolate  (cytosol)
   Genes: SEED_fig_6666666_304741_peg_2624

8. Glycine Cleavage System (GLYCL), EC 2.1.2.10
   Glycine + NAD+ + 5,6,7,8-Tetrahydrofolate -> CO2 + 5,10-Methylenetetrahydrofolate + NADH + Ammonium  (cytosol)
   Genes: SEED_fig_6666666_304741_peg_473 or (SEED_fig_6666666_304741_peg_1988 and SEED_fig_6666666_304741_peg_1989) or (SEED_fig_6666666_304741_peg_1988 and SEED_fig_6666666_304741_peg_2230) or (SEED_fig_6666666_304741_peg_1988 and SEED_fig_6666666_304741_peg_1989 and SEED_fig_6666666_304741_peg_1990) or (SEED_fig_6666666_304741_peg_1988 and SEED_fig_6666666_304741_peg_1990 and SEED_fig_6666666_304741_peg_2230)

9. Methylenetetrahydrofolate dehydrogenase (NADP) (MTHFD), EC 1.5.1.5
   5,10-Methylenetetrahydrofolate + NADP+ <-> 5,10-Methenyltetrahydrofolate + NADPH  (cytosol)
   Genes: SEED_fig_6666666_304741_peg_122

10. Tetrahydrofolate aminomethyltransferase (THFAT), EC 2.1.2.10
   H2O + 5,10-Methenyltetrahydrofolate -> 5-Formyltetrahydrofolate + H+  (cytosol)
   Genes: SEED_fig_6666666_304741_peg_2841

11. 5 10 methylenetetrahydrofolatereductase  NADPH (MTHFR3), EC 1.5.1.20
   2 H+ + 5,10-Methylenetetrahydrofolate + NADPH -> 5-Methyltetrahydrofolate + NADP+  (cytosol)
   Genes: SEED_fig_6666666_304741_peg_1087